Pathway: Thiamine metabolism - Brucella ceti TE10759-12
KEGG pathway bcet00730
Organism: Brucella ceti TE10759-12 (Prokaryotes > Bacteria > Alphaproteobacteria > Brucella)
The steps and any description are KEGG's general ones. This genome's genes are matched to them by orthology.
Only part of this genome's gene assignments is listed here.
Class: Metabolism > Metabolism of cofactors and vitamins

Thiamine salvage pathway, HMP/HET => TMP (module M00899, partly present)
Step 1: 5-(2-Hydroxyethyl)-4-methylthiazole => 4-Methyl-5-(2-phosphooxyethyl)thiazole. Reaction R04448.
Step 2: New starting compound: 4-Amino-5-hydroxymethyl-2-methylpyrimidine => 4-Amino-2-methyl-5-(phosphooxymethyl)pyrimidine. ATP + 4-Amino-5-hydroxymethyl-2-methylpyrimidine <=> ADP + 4-Amino-2-methyl-5-(phosphooxymethyl)pyrimidine (R03471, EC 2.7.1.49). Catalysed by hydroxymethylpyrimidine/phosphomethylpyrimidine kinase: V910_101758.
Step 3: 4-Amino-2-methyl-5-(phosphooxymethyl)pyrimidine => 4-Amino-5-hydroxymethyl-2-methylpyrimidine diphosphate. ATP + 4-Amino-2-methyl-5-(phosphooxymethyl)pyrimidine <=> ADP + 4-Amino-5-hydroxymethyl-2-methylpyrimidine diphosphate (R04509, EC 2.7.4.7). Catalysed by hydroxymethylpyrimidine/phosphomethylpyrimidine kinase: V910_101758.
Step 4: 4-Amino-5-hydroxymethyl-2-methylpyrimidine diphosphate + 4-Methyl-5-(2-phosphooxyethyl)thiazole => Thiamin monophosphate. 4-Amino-5-hydroxymethyl-2-methylpyrimidine diphosphate + 4-Methyl-5-(2-phosphooxyethyl)thiazole <=> Diphosphate + Thiamin monophosphate (R03223, EC 2.5.1.3). Catalysed by thiamine-phosphate pyrophosphorylase: V910_100320, V910_101762.

Further reactions
1-Deoxy-D-xylulose 5-phosphate + Iminoglycine + Thiocarboxy-[sulfur-carrier protein] => 2-[(2R,5Z)-2-Carboxy-4-methylthiazol-5(2H)-ylidene]ethyl phosphate. 1-Deoxy-D-xylulose 5-phosphate + Iminoglycine + Thiocarboxy-[sulfur-carrier protein] <=> 2-[(2R,5Z)-2-Carboxy-4-methylthiazol-5(2H)-ylidene]ethyl phosphate + Sulfur-carrier protein + 2 H2O (R10247, EC 2.8.1.10). Catalysed by thiazole synthase: V910_101761.
4-Amino-5-hydroxymethyl-2-methylpyrimidine diphosphate + 2-(2-Carboxy-4-methylthiazol-5-yl)ethyl phosphate => Thiamin monophosphate. 4-Amino-5-hydroxymethyl-2-methylpyrimidine diphosphate + 2-(2-Carboxy-4-methylthiazol-5-yl)ethyl phosphate <=> Thiamin monophosphate + Diphosphate + CO2 (R10712, EC 2.5.1.3). Catalysed by thiamine-phosphate pyrophosphorylase: V910_100320, V910_101762.
Glycine => Iminoglycine. Glycine + Oxygen <=> Iminoglycine + Hydrogen peroxide (R07463, EC 1.4.3.19). Catalysed by glycine oxidase: V910_101759.
Thiamin monophosphate => Thiamine. Thiamin monophosphate + H2O <=> Thiamine + Orthophosphate (R02135, EC 3.1.3.1). Catalysed by alkaline phosphatase: V910_100792.
Thiamine => Thiamin diphosphate. ATP + Thiamine <=> AMP + Thiamin diphosphate (R00619, EC 2.7.6.2). Catalysed by thiamine pyrophosphokinase: V910_100275.
Thiamin diphosphate => Thiamin triphosphate. Thiamin diphosphate + ADP <=> Thiamin triphosphate + AMP (R11319, EC 2.7.4.3). Catalysed by adenylate kinase: V910_100781, V910_101249.
Thiamine => 4-Amino-5-hydroxymethyl-2-methylpyrimidine + 5-(2-Hydroxyethyl)-4-methylthiazole. Thiamine + H2O <=> 4-Amino-5-hydroxymethyl-2-methylpyrimidine + 5-(2-Hydroxyethyl)-4-methylthiazole + H+ (R02133, EC 3.5.99.2). Catalysed by thiaminase (transcriptional activator TenA): V910_101764.
4-Amino-5-aminomethyl-2-methylpyrimidine => 4-Amino-5-hydroxymethyl-2-methylpyrimidine. 4-Amino-5-aminomethyl-2-methylpyrimidine + H2O <=> 4-Amino-5-hydroxymethyl-2-methylpyrimidine + Ammonia (R09993, EC 3.5.99.2). Catalysed by thiaminase (transcriptional activator TenA): V910_101764.
D-Glyceraldehyde 3-phosphate + Pyruvate => 1-Deoxy-D-xylulose 5-phosphate. Pyruvate + D-Glyceraldehyde 3-phosphate <=> 1-Deoxy-D-xylulose 5-phosphate + CO2 (R05636, EC 2.2.1.7). Catalysed by 1-deoxy-D-xylulose-5-phosphate synthase: V910_101522.
[Enzyme]-cysteine + L-Cysteine => [Enzyme]-S-sulfanylcysteine. [Enzyme]-cysteine + L-Cysteine <=> [Enzyme]-S-sulfanylcysteine + L-Alanine (R07460, EC 2.8.1.7). Catalysed by cysteine desulfurase: V910_101056.
